Pseudomonas aeruginosa NCGM2 S1 (Bhagyasri20/ScRNA_seq): Valine, leucine, and isoleucine metabolism
Organism: Pseudomonas aeruginosa
39 reactions and 39 genes.
The model file names no subsystems; reactions are grouped by the subsystem or pathway that their identifiers have in BiGG, VMH, KEGG or MetaCyc, so a group may be only a fragment of its pathway.

reaction | equation | compartment | EC | gene rule | PMID
Acyl-CoA dehydrogenase (Isobutiryl-CoA) | 2 Isobutylyrl-CoA + O2 => 2 2-Methylprop-2-enoyl-CoA + 2 Water | cytosol | 1.3.99.2 | 1089456.5.peg.1644 or 1089456.5.peg.1160 or 1089456.5.peg.2504 or 1089456.5.peg.3551 or 1089456.5.peg.3184 or 1089456.5.peg.544 | -
2-Methylpropanoyl-coa[c]:(acceptor) 2,3-oxidoreductase | Flavin adenine dinucleotide oxidized + Isobutylyrl-CoA + Proton <=> Flavin adenine dinucleotide reduced + 2-Methylprop-2-enoyl-CoA | cytosol | - | 1089456.5.peg.1460 or 1089456.5.peg.525 | -
3-isopropylmalate dehydrogenase (EC 1.1.1.85) | 3-Carboxy-2-hydroxy-4-methylpentanoate + Nicotinamide adenine dinucleotide <=> 3-Carboxy-4-methyl-2-oxopentanoate + Proton + Nicotinamide adenine dinucleotide - reduced | cytosol | - | 1089456.3.4219.peg | -
2-Oxo-4-methyl-3-carboxypentanoate decarboxylation | 3-Carboxy-4-methyl-2-oxopentanoate + Proton => 4-methyl-2-oxopentanoate + Carbon dioxide | cytosol | 1.1.1.85 | - | -
Leucine Transaminase | 2-Oxoglutarate + L-leucine <=> 4-methyl-2-oxopentanoate + L-glutamate | cytosol | 2.6.1.42, 2.6.1.6, 2.6.1.67 | 1089456.3.504_18.peg | -
4-methyl-2-oxopentanoate decarboxylase | 4-methyl-2-oxopentanoate + Proton + Thiamine diphosphate => 3-Methyl-1-hydroxybutyl-TPP + Carbon dioxide | cytosol | - | (1089456.5.peg.3235 or 1089456.5.peg.4536) and (1089456.5.peg.3236 or 1089456.5.peg.4535) | -
LPAMMBT | 3-Methyl-1-hydroxybutyl-TPP + Lipoamide <=> S-(3-Methylbutanoyl)-dihydrolipoamide + Thiamine diphosphate | cytosol | - | (1089456.5.peg.3235 or 1089456.5.peg.4536) and (1089456.5.peg.3236 or 1089456.5.peg.4535) | -
(S)-2-Aceto-2-hydroxybutanoate pyruvate-lyase (carboxylating) | 2-Oxobutanoate + Hydroxy ethyl Thiamin diphosphate <=> (S)-2-Aceto-2-hydroxybutanoate + Thiamine diphosphate | cytosol | - | 1089456.3.882_6.peg or 1089456.3.883_7.peg | -
(S)-2-Aceto-2-hydroxybutanoate isomerase | (S)-2-Aceto-2-hydroxybutanoate <=> (R)-3-Hydroxy-3-methyl-2-oxopentanoate | cytosol | - | 1089456.5.peg.888 | -
(R)-2,3-Dihydroxy-3-methylpentanoate:NADP+ oxidoreductase | (R)-2,3-Dihydroxy-3-methylpentanoate + Nicotinamide adenine dinucleotide phosphate <=> (R)-3-Hydroxy-3-methyl-2-oxopentanoate + Proton + Nicotinamide adenine dinucleotide phosphate - reduced | cytosol | - | 1089456.5.peg.888 | -
Ketol-acid reductoisomerase (2-Acetolactate) | (S)-2-Aceto-2-hydroxybutanoate + Proton + Nicotinamide adenine dinucleotide phosphate - reduced <=> (R)-2,3-Dihydroxy-3-methylpentanoate + Nicotinamide adenine dinucleotide phosphate | cytosol | 1.1.1.86 | 1089456.3.884.peg | -
Dihydroxy-acid dehydratase (2,3-dihydroxy-3-methylpentanoate) | (R)-2,3-Dihydroxy-3-methylpentanoate => 3-methyl-2-oxopentanoate + Water | cytosol | 4.2.1.9 | 1089456.3.5822.peg | -
Isoleucine Transaminase | 2-Oxoglutarate + L-isoleucine <=> 3-methyl-2-oxopentanoate + L-glutamate | cytosol | 2.6.1.42 | 1089456.3.504_18.peg | -
3 methyl 2 oxopentanoate decarboxylase | 3-methyl-2-oxopentanoate + Proton + Thiamine diphosphate => 2-Methyl-1-hydroxybutyl-TPP + Carbon dioxide | cytosol | - | (1089456.5.peg.3235 or 1089456.5.peg.4536) and (1089456.5.peg.3236 or 1089456.5.peg.4535) | -
LPAMMBT2 | 2-Methyl-1-hydroxybutyl-TPP + Lipoamide <=> S-(2-Methylbutanoyl)-dihydrolipoamide + Thiamine diphosphate | cytosol | - | (1089456.5.peg.3235 or 1089456.5.peg.4536) and (1089456.5.peg.3236 or 1089456.5.peg.4535) | -
(S)-2-methylbutanoyl-CoA:enzyme N6-(dihydrolipoyl)lysine S-(2-methylbutanoyl)transferase | (R)2-methylbutyrylCoA + Dihydrolipoamide <=> Coenzyme A + S-(2-Methylbutanoyl)-dihydrolipoamide | cytosol | - | 1089456.5.peg.4534 or 1089456.5.peg.3237 | -
3-methylbutanoyl-CoA:enzyme N6-(dihydrolipoyl)lysine | Dihydrolipoamide + Isovaleryl-CoA <=> Coenzyme A + S-(2-Methylbutanoyl)-dihydrolipoamide | cytosol | - | 1089456.5.peg.4534 or 1089456.5.peg.3237 | -
Lipoamide synthase | S-Acetyldihydrolipoamide + Thiamine diphosphate => Hydroxy ethyl Thiamin diphosphate + Lipoamide | cytosol | - | 1089456.5.peg.504 | -
LPAMMPT | 2-Methyl-1-hydroxypropyl-TPP + Lipoamide <=> S-(2-Methylpropanoyl)-dihydrolipoamide + Thiamine diphosphate | cytosol | - | (1089456.5.peg.3235 or 1089456.5.peg.4536) and (1089456.5.peg.3236 or 1089456.5.peg.4535) | -
2-methylpropanoyl-coa[c]:enzyme N6-(dihydrolipoyl)lysine | Dihydrolipoamide + Isobutylyrl-CoA <=> S-(2-Methylpropanoyl)-dihydrolipoamide + Coenzyme A | cytosol | - | 1089456.5.peg.4534 or 1089456.5.peg.3237 | -
Branched-chain alpha-keto acid dehydrogenase, E1 component, beta subunit (EC 1.2.4.4) | 3-methyl-2-oxobutanoate + Proton + Thiamine diphosphate => 2-Methyl-1-hydroxypropyl-TPP + Carbon dioxide | cytosol | - | (1089456.5.peg.3235 or 1089456.5.peg.4536) and (1089456.5.peg.3236 or 1089456.5.peg.4535) | -
Valine Transaminase | 2-Oxoglutarate + L-valine <=> 3-methyl-2-oxobutanoate + L-glutamate | cytosol | 2.6.1.42, 2.6.1.6 | 1089456.3.504_18.peg | -
3-methyl-2-oxobutanoate synthase | 3-Carboxy-3-hydroxy-4-methylpentanoate + Coenzyme A + Proton <=> 3-methyl-2-oxobutanoate + Acetyl-CoA + Water | cytosol | - | 1089456.3.2070.peg or 1089456.3.4954.peg | -
3-isopropylmalate dehydratase | 3-Carboxy-2-hydroxy-4-methylpentanoate <=> 2-Isopropylmaleate + Water | cytosol | 4.2.1.33 | 1089456.3.4221_16.peg or 1089456.3.4222_15.peg | -
2-isopropylmalate hydratase | 2-Isopropylmaleate + Water <=> 3-Carboxy-3-hydroxy-4-methylpentanoate | cytosol | 4.2.1.33 | 1089456.3.4221_16.peg or 1089456.3.4222_15.peg | -
Ketol-acid reductoisomerase (2,3-dihydroxy-3-methylbutanoate) | (R)-2,3-Dihydroxy-3-methylbutanoate + Nicotinamide adenine dinucleotide phosphate <=> (S)-2-Acetolactate + Proton + Nicotinamide adenine dinucleotide phosphate - reduced | cytosol | 1.1.1.383, 1.1.1.86 | 1089456.3.884.peg | -
(S)-2-Acetolactate isomerase | (S)-2-Acetolactate <=> 2-Oxo-3-hydroxyisovalerate | cytosol | - | 1089456.3.884.peg | -
Ketol-acid reductoisomerase (2,3-dihydroxy-3-methylbutanoate) | (R)-2,3-Dihydroxy-3-methylbutanoate + Nicotinamide adenine dinucleotide phosphate <=> 2-Oxo-3-hydroxyisovalerate + Proton + Nicotinamide adenine dinucleotide phosphate - reduced | cytosol | - | 1089456.3.884.peg | -
Dihydroxy-acid dehydratase (2,3-dihydroxy-3-methylbutanoate) | (R)-2,3-Dihydroxy-3-methylbutanoate => 3-methyl-2-oxobutanoate + Water | cytosol | 4.2.1.9 | 1089456.3.5822.peg | -
Methylmalonate-semialdehyde dehydrogenase | 2-methyl-3-oxopropanoate + Coenzyme A + Nicotinamide adenine dinucleotide => Carbon dioxide + Nicotinamide adenine dinucleotide - reduced + Propionyl-CoA | cytosol | 1.2.1.27 | 1089456.5.peg.1461 or 1089456.5.peg.137 or 1089456.5.peg.4677 | -
L-Threonine Deaminase | L-threonine => 2-Oxobutanoate + Ammonium | cytosol | 4.3.1.19 | 1089456.3.1609_1.peg or 1089456.3.2190_3.peg or 1089456.3.5847_3.peg | -
3-hydroxyisobutyryl-CoA hydrolase | (S)-3-Hydroxyisobutyryl-CoA + Water => 3-hydroxy-2-methylpropanoate + Coenzyme A + Proton | cytosol | 3.1.2.4 | 1089456.5.peg.1458 | -
3-hydroxyisobutyrate dehydrogenase | 3-hydroxy-2-methylpropanoate + Nicotinamide adenine dinucleotide => Proton + (S)-Methylmalonate semialdehyde + Nicotinamide adenine dinucleotide - reduced | cytosol | 1.1.1.35 | - | -
3-Methylbutanoyl-CoA:(acceptor) 2,3-oxidoreductase | Flavin adenine dinucleotide oxidized + Isovaleryl-CoA + Proton <=> Flavin adenine dinucleotide reduced + 3-methylbut-2-enoyl-CoA(4-) | cytosol | - | 1089456.5.peg.3549 or 1089456.5.peg.2967 | -
Methylcrotonyl-CoA carboxylase | 3-methylbut-2-enoyl-CoA(4-) + ATP-energy + Bicarbonate <=> Trans-3-methylglutaconyl-CoA(5-) + ADP + Proton + Hydrogenphosphate | cytosol | - | 1089456.5.peg.2964 or 1089456.5.peg.2966 | -
(S)-3-Hydroxy-3-methylglutaryl-CoA hydro-lyase | Hydroxymethylglutaryl-CoA <=> Trans-3-methylglutaconyl-CoA(5-) + Water | cytosol | - | 1089456.5.peg.2965 | -
(S)-2-methylbutanoyl-coa[c]:acceptor 2,3-oxidoreductase | Flavin adenine dinucleotide oxidized + (R)2-methylbutyrylCoA + Proton <=> Flavin adenine dinucleotide reduced + 2-methylcrotonoyl-CoA(4-) | cytosol | - | 1089456.5.peg.1460 or 1089456.5.peg.525 | -
L-leucine:NAD+ oxidoreductase(deaminating) irreversible | Water + L-leucine + Nicotinamide adenine dinucleotide => 4-methyl-2-oxopentanoate + Proton + Nicotinamide adenine dinucleotide - reduced + Ammonium | cytosol | - | 1089456.5.peg.4537 | -
Ile-L[c]:nad[c]+ oxidoreductase(deaminating) irreversible | Water + L-isoleucine + Nicotinamide adenine dinucleotide => 3-methyl-2-oxopentanoate + Proton + Nicotinamide adenine dinucleotide - reduced + Ammonium | cytosol | - | 1089456.5.peg.4537 | -

Genes: 1089456.5.peg.1644, 1089456.5.peg.1160, 1089456.5.peg.2504, 1089456.5.peg.3551, 1089456.5.peg.3184, 1089456.5.peg.544, 1089456.3.2070.peg, 1089456.3.4954.peg, 1089456.3.882_6.peg, 1089456.3.883_7.peg, 1089456.3.4219.peg, 1089456.3.4221_16.peg, 1089456.3.4222_15.peg, 1089456.5.peg.888, 1089456.3.884.peg, 1089456.3.504_18.peg, 1089456.3.5822.peg, 1089456.5.peg.504, 1089456.5.peg.1461, 1089456.5.peg.137, 1089456.5.peg.4677, 1089456.3.1609_1.peg, 1089456.3.2190_3.peg, 1089456.3.5847_3.peg, 1089456.5.peg.1458, 1089456.5.peg.3549, 1089456.5.peg.2967, 1089456.5.peg.2964, 1089456.5.peg.2966, 1089456.5.peg.2965, 1089456.5.peg.4534, 1089456.5.peg.3237, 1089456.5.peg.3235, 1089456.5.peg.4536, 1089456.5.peg.3236, 1089456.5.peg.4535, 1089456.5.peg.1460, 1089456.5.peg.525, 1089456.5.peg.4537